Lactobacillus casei BD-II (Tjmoutinho/Lactobacillus): Retinol metabolism
Organism: Lacticaseibacillus casei
4 reactions and 3 genes.
The model file names no subsystems; reactions are grouped by the subsystem or pathway that their identifiers have in BiGG, VMH, KEGG or MetaCyc, so a group may be only a fragment of its pathway.

1. Palmitoyl-CoA:retinol O-acyltransferase (rxn01701_c), EC 2.3.1.76
   Palmitoyl-CoA + Retinol <=> CoA + Retinol palmitate  (cytosol)
   Genes: 998820_._3_._peg_._1113

2. Acyl-CoA:retinol O-acyltransferase (rxn06160_c), EC 2.3.1.76
   Retinol + Acyl-CoA <=> CoA + H+ + Retinyl ester  (cytosol)
   Genes: 998820_._3_._peg_._1113

3. Retinol:NAD+ oxidoreductase (rxn01530_c), EC 1.1.1.1, 1.1.1.105
   NAD + Retinol <=> NADH + H+ + Retinal  (cytosol)
   Genes: 998820_._3_._peg_._2373 or 998820_._3_._peg_._825

4. Palmitoyl-CoA:retinol O-acyltransferase (rxn11892_c), EC 2.3.1.76
   Palmitoyl-CoA + 11-cis-Retinol <=> CoA + 11-cis-Retinyl palmitate  (cytosol)
   Genes: 998820_._3_._peg_._1113